# Sulfur cycle - Arcanobacterium canis
KEGG pathway acas01320
Organism: Arcanobacterium canis (Prokaryotes > Bacteria > Actinomycetota > Arcanobacterium)
Genes are placed on KEGG's reference pathway by orthology. The organism may not use every step.
Class: Pathway map

Sulfur is one of the six most common chemical elements CHNOPS that constitute living organisms. This map shows a biogeochemical cycle of sulfur compounds and how different microorganisms are responsible for chemical transformations under different environments including atmospheric, hydrospheric and lithospheric environments. Details of chemical reactions and responsible enzymes are shown in map00920 for Sulfur metabolism. Here chemical transformations are represented by KEGG modules, including sulfur reduction from elemental sulfur to hydrogen sulfide by sulfur-reducing bacteria and archaea, sulfide oxidation from hydrogen sulfide to elemental sulfur by sulfur-oxidizing phototrophs, sulfur oxidataion from thiosulfate to sulfate by sulfur-oxidizing chemotrophs, dissimilatory sulfate reduction by sulfate-reducing bacteria and archaea, and assimilatory sulfate reduction by both prokaryotes and eukaryotes excluding animals.

Reactions:
  Hydrogen sulfide => L-Cysteine. O-Acetyl-L-serine + Hydrogen sulfide <=> L-Cysteine + Acetate (R00897, EC 2.5.1.47). Catalysed by cysteine synthase: cysK (P7079_05790).

Modules complete in this genome:
  Cysteine biosynthesis, serine => cysteine (M00021)
